One subsystem of TBepi2754 (joshamilton/Hamilton_acI_2017), a genome-scale metabolic model of an organism or community that the file does not name: 4 reactions and 2 genes.
The model file names no subsystems; reactions are grouped by the subsystem or pathway that their identifiers have in BiGG, VMH, KEGG or MetaCyc, so a group may be only a fragment of its pathway.

1. sn-Glycero-3-phosphoethanolamine glycerophosphohydrolase, EC 3.1.4.2, 3.1.4.46
   Glycerophosphoethanolamine -> Glycerol-3-phosphate + Aminoethanol  (cytosol)
   Genes: TBepi2754_CDS_2487

2. sn-Glycerol-3-phosphate:NADP+ 2-oxidoreductase, EC 1.1.1.94
   Glycerol-3-phosphate <-> Glycerone-phosphate  (cytosol)
   Genes: TBepi2754_CDS_2478

3. sn-Glycerol-3-phosphate:NAD+ 2-oxidoreductase, EC 1.1.1.8, 1.1.1.94
   Glycerol-3-phosphate <-> Glycerone-phosphate  (cytosol)
   Genes: TBepi2754_CDS_2478

4. sn-Glycero-3-phosphocholine glycerophosphohydrolase, EC 3.1.4.2, 3.1.4.46
   Glycerophosphocholine -> Glycerol-3-phosphate + Choline  (cytosol)
   Genes: TBepi2754_CDS_2487

Genes: TBepi2754_CDS_2487, TBepi2754_CDS_2478

Subsystem: Glycerophospholipid metabolism